filtered-Reactions.tbl (DriesClose/Validation-PaRMMoSaHN): adenosine deoxyribonucleotides de novo biosynthesis II
Organism: an organism or community that the file does not name
21 reactions and 5 genes.

1. ATP:2'-deoxy-5-hydroxymethylcytidine-5'-diphosphate phosphotransferase, EC 2.7.4.6
   ATP + 2'-Deoxy-5-hydroxymethylcytidine-5'-diphosphate <=> ADP + 2'-Deoxy-5-hydroxymethylcytidine-5'-triphosphate  (cytosol)
   Genes: BCPNCO_15880

2. ATP:UDP phosphotransferase, EC 2.7.4.6
   ATP + UDP <=> ADP + UTP  (cytosol)
   Genes: BCPNCO_15880

3. Anaerobic Uridine desoxribonucleotide-triphosphate reductase, EC 1.1.98.6
   H+ + UTP + Formate => H2O + CO2 + dUTP  (cytosol)
   Genes: BCPNCO_02640 or BCPNCO_06350

4. ATP:dUDP phosphotransferase, EC 2.7.4.6
   ATP + dUDP <=> ADP + dUTP  (cytosol)
   Genes: BCPNCO_15880

5. ATP:GDP phosphotransferase, EC 2.7.4.6
   ATP + GDP <=> ADP + GTP  (cytosol)
   Genes: BCPNCO_15880

6. ATP:nucleoside-diphosphate phosphotransferase, EC 2.7.4.6
   ATP + NDP <=> ADP + NTP  (cytosol)
   Genes: BCPNCO_15880

7. ATP:CDP phosphotransferase, EC 2.7.4.6
   ATP + CDP <=> ADP + CTP  (cytosol)
   Genes: BCPNCO_15880

8. Anaerobic Cytosine desoxribonucleotide-triphosphate reductase, EC 1.1.98.6
   H+ + Formate + CTP => H2O + CO2 + dCTP  (cytosol)
   Genes: BCPNCO_02640 or BCPNCO_06350

9. ATP:dCDP phosphotransferase, EC 2.7.4.6
   ATP + dCDP <=> ADP + dCTP  (cytosol)
   Genes: BCPNCO_15880

10. ATP:IDP phosphotransferase, EC 2.7.4.6
   ATP + IDP <=> ADP + ITP  (cytosol)
   Genes: BCPNCO_15880

11. ATP:dTDP phosphotransferase, EC 2.7.4.6
   ATP + dTDP <=> ADP + TTP  (cytosol)
   Genes: BCPNCO_15880

12. ATP:dIDP phosphotransferase, EC 2.7.4.6
   ATP + dIDP <=> ADP + dITP  (cytosol)
   Genes: BCPNCO_15880

13. Anaerobic Adenosine desoxribonucleotide-triphosphate reductase, EC 1.1.98.6
   H+ + ATP + Formate => H2O + CO2 + dATP  (cytosol)
   Genes: BCPNCO_02640 or BCPNCO_06350

14. ATP:dADP phosphotransferase, EC 2.7.4.6
   ATP + dADP <=> ADP + dATP  (cytosol)
   Genes: BCPNCO_15880

15. Anaerobic Guanine desoxribonucleotide-triphosphate reductase, EC 1.1.98.6
   H+ + Formate + GTP => H2O + CO2 + dGTP  (cytosol)
   Genes: BCPNCO_02640 or BCPNCO_06350

16. ATP:dGDP phosphotransferase, EC 2.7.4.6
   ATP + dGDP <=> ADP + dGTP  (cytosol)
   Genes: BCPNCO_15880

17. 2'-Deoxyadenosine 5'-diphosphate:oxidized-thioredoxin 2'-oxidoreductase, EC 1.17.4.1
   ADP + trdrd => H2O + dADP + trdox  (cytosol)
   Genes: BCPNCO_16745 and BCPNCO_16750

18. 2'-Deoxyribonucleoside diphosphate:oxidized-thioredoxin 2'-oxidoreductase, EC 1.17.4.1
   H2O + trdox + 2'-Deoxyribonucleoside diphosphate <=> trdrd + Ribonucleoside diphosphate  (cytosol)
   Genes: BCPNCO_16745 and BCPNCO_16750

19. 2'-Deoxyguanosine 5'-diphosphate:oxidized-thioredoxin 2'-oxidoreductase, EC 1.17.4.1
   GDP + trdrd => H2O + dGDP + trdox  (cytosol)
   Genes: BCPNCO_16745 and BCPNCO_16750

20. 2'-Deoxyuridine 5'-diphosphate:oxidized-thioredoxin 2'-oxidoreductase, EC 1.17.4.1
   UDP + trdrd => H2O + dUDP + trdox  (cytosol)
   Genes: BCPNCO_16745 and BCPNCO_16750

21. 2'-Deoxycytidine diphosphate:oxidized-thioredoxin 2'-oxidoreductase, EC 1.17.4.1
   CDP + trdrd => H2O + dCDP + trdox  (cytosol)
   Genes: BCPNCO_16745 and BCPNCO_16750

Genes: BCPNCO_15880, BCPNCO_16745, BCPNCO_16750, BCPNCO_02640, BCPNCO_06350